A KEGG organism pathway
Organism: Peribacillus frigoritolerans (Prokaryotes > Bacteria > Bacilli > Peribacillus) (part 7 of 9)
Genes are placed on KEGG's reference pathway by orthology. The organism may not use every step.

## Further reactions
- Oxaloacetate <=> L-Aspartate. L-Aspartate + H2O + Oxygen <=> Oxaloacetate + Ammonia + Hydrogen peroxide (R00357, EC 1.4.3.16, 1.4.3.2). Catalysed by L-aspartate oxidase: nadB; L-amino-acid oxidase: L8956_01840, L8956_11895.
- L-Threonine O-3-phosphate <=> D-1-Aminopropan-2-ol O-phosphate. L-Threonine O-3-phosphate <=> D-1-Aminopropan-2-ol O-phosphate + CO2 (R06530, EC 4.1.1.81). Catalysed by threonine-phosphate decarboxylase: cobD (L8956_26040).
- Glyoxylate <=> Glycolate. Glycolate + NAD+ <=> Glyoxylate + NADH + H+ (R00717, EC 1.1.1.26). Catalysed by glyoxylate reductase: L8956_06800.
- 2-Oxoglutarate <=> Succinyl-CoA. 2-Oxoglutarate + CoA + NAD+ <=> Succinyl-CoA + CO2 + NADH + H+ (R08549, EC 1.2.1.105). Catalysed by 2-oxoglutarate dehydrogenase E1 component: L8956_14535; dihydrolipoyl dehydrogenase: lpdA; 2-oxoglutarate dehydrogenase E2 component (dihydrolipoamide succinyltransferase): odhB.
- D-Glutamate <=> D-Glutamine. D-Glutamine + H2O <=> D-Glutamate + Ammonia (R01579, EC 3.5.1.2). Catalysed by glutaminase: glsA, L8956_04805; phosphoribosylformylglycinamidine synthase subunit PurQ / glutaminase: purQ.
- L-Glutamine <=> D-Glutamine (R00579, EC 5.1.1.10). Catalysed by amino-acid racemase: L8956_21870.
- (3S)-Citramalyl-CoA <=> (S)-2-Methylmalate. Succinyl-CoA + (S)-2-Methylmalate <=> Succinate + (3S)-Citramalyl-CoA (R03154, EC 2.8.3.22). Catalysed by itaconate CoA-transferase: L8956_12370.
- trans,trans-Farnesyl diphosphate <=> Squalene. 2 trans,trans-Farnesyl diphosphate + NADPH + H+ <=> Squalene + 2 Diphosphate + NADP+ (R06223, EC 2.5.1.21). Catalysed by farnesyl-diphosphate farnesyltransferase: L8956_16630.
- 5'-Methylthioadenosine <=> 5'-S-Methyl-5'-thioinosine. 5'-Methylthioadenosine + H2O <=> 5'-S-Methyl-5'-thioinosine + Ammonia (R09660, EC 3.5.4.31). Catalysed by 5-methylthioadenosine/S-adenosylhomocysteine deaminase: L8956_21110.
- 2-Hydroxy-6-oxoocta-2,4,7-trienoate <=> 3-Vinylcatechol. 3-Vinylcatechol + Oxygen <=> 2-Hydroxy-6-oxoocta-2,4,7-trienoate (R05404, EC 1.13.11.2). Catalysed by catechol 2,3-dioxygenase: L8956_19805.
- 2-Methylpropanoyl-CoA <=> 2-Methylprop-2-enoyl-CoA. 2-Methylpropanoyl-CoA + Acceptor <=> 2-Methylprop-2-enoyl-CoA + Reduced acceptor (R02661, EC 1.3.8.1, 1.3.8.7). Catalysed by butyryl-CoA dehydrogenase: L8956_10630, L8956_25785; acyl-CoA dehydrogenase: L8956_03785, L8956_07240, L8956_11560, L8956_12970.
- 2-Methylprop-2-enoyl-CoA <=> (S)-3-Hydroxyisobutyryl-CoA. 2-Methylprop-2-enoyl-CoA + H2O <=> (S)-3-Hydroxyisobutyryl-CoA (R04224, EC 4.2.1.17). Catalysed by enoyl-CoA hydratase: L8956_05460.
- (S)-Methylmalonate semialdehyde <=> Propanoyl-CoA. (S)-Methylmalonate semialdehyde + CoA + NAD+ <=> Propanoyl-CoA + CO2 + NADH + H+ (R00935, EC 1.2.1.27). Catalysed by malonate-semialdehyde dehydrogenase (acetylating) / methylmalonate-semialdehyde dehydrogenase: L8956_04470, L8956_13445.
- (S)-Methylmalonate semialdehyde <=> Methylmalonate. (S)-Methylmalonate semialdehyde + NAD+ + H2O <=> Methylmalonate + NADH + H+ (R03869, EC 1.2.1.3). Catalysed by aldehyde dehydrogenase (NAD+): L8956_05470, L8956_06970, L8956_13560.
- 2-Methylpropanoyl-CoA <=> [Dihydrolipoyllysine-residue (2-methylpropanoyl)transferase] S-(2-methylpropanoyl)dihydrolipoyllysine. 2-Methylpropanoyl-CoA + Enzyme N6-(dihydrolipoyl)lysine <=> CoA + [Dihydrolipoyllysine-residue (2-methylpropanoyl)transferase] S-(2-methylpropanoyl)dihydrolipoyllysine (R02662, EC 2.3.1.168). Catalysed by 2-oxoisovalerate dehydrogenase E2 component (dihydrolipoyl transacylase): L8956_05725, L8956_16730.
- D-Phenylalanine <=> Phenylpyruvate. D-Phenylalanine + 2-Oxoglutarate <=> Phenylpyruvate + D-Glutamate (R01582, EC 2.6.1.21). Catalysed by D-alanine transaminase: dat.
- L-Phenylalanine <=> Phenylpyruvate. L-Phenylalanine + H2O + Oxygen <=> Phenylpyruvate + Ammonia + Hydrogen peroxide (R00689, EC 1.4.3.2). Catalysed by L-amino-acid oxidase: L8956_01840, L8956_11895.
- 2,5-Dihydroxybenzoate <=> Maleylpyruvate. 2,5-Dihydroxybenzoate + Oxygen <=> Maleylpyruvate (R02656, EC 1.13.11.4). Catalysed by gentisate 1,2-dioxygenase: L8956_06450.
- 4-Hydroxyphenylacetate <=> 3,4-Dihydroxyphenylacetate. 4-Hydroxyphenylacetate + Oxygen + NADH + H+ <=> 3,4-Dihydroxyphenylacetate + NAD+ + H2O (R02698, EC 1.14.14.9). Catalysed by 4-hydroxyphenylacetate 3-monooxygenase: L8956_05235, hpaB (L8956_15915); anthranilate 3-monooxygenase (FAD) / 4-hydroxyphenylacetate 3-monooxygenase: L8956_11350; FAD reductase [NAD(P)H]: L8956_02840.
- Itaconate <=> Itaconyl-CoA. ATP + Itaconate + CoA <=> ADP + Orthophosphate + Itaconyl-CoA (R02404, EC 6.2.1.5). Catalysed by succinyl-CoA synthetase alpha subunit: sucD; succinyl-CoA synthetase beta subunit: sucC.
- Itaconate <=> Itaconyl-CoA. Succinyl-CoA + Itaconate <=> Succinate + Itaconyl-CoA (R02407, EC 2.8.3.-). Catalysed by itaconate CoA-transferase: L8956_12370.
- Glycerone phosphate <=> Methylglyoxal. Glycerone phosphate <=> Methylglyoxal + Orthophosphate (R01016, EC 4.2.3.3). Catalysed by methylglyoxal synthase: L8956_16010.
- Glycerone phosphate <=> 2-Deoxy-5-keto-D-gluconic acid 6-phosphate. 2-Deoxy-5-keto-D-gluconic acid 6-phosphate <=> 3-Oxopropanoate + Glycerone phosphate (R05378, EC 4.1.2.29). Catalysed by 6-phospho-5-dehydro-2-deoxy-D-gluconate aldolase: fba (L8956_04515).
- 2-Deoxy-5-keto-D-gluconic acid 6-phosphate <=> 2-Deoxy-5-keto-D-gluconic acid. 2-Deoxy-5-keto-D-gluconic acid + ATP <=> 2-Deoxy-5-keto-D-gluconic acid 6-phosphate + ADP (R05661, EC 2.7.1.92). Catalysed by 5-dehydro-2-deoxygluconokinase: iolC (L8956_04480).
- GTP <=> Guanosine 3'-diphosphate 5'-triphosphate. ATP + GTP <=> AMP + Guanosine 3'-diphosphate 5'-triphosphate (R00429, EC 2.7.6.5). Catalysed by GTP diphosphokinase / guanosine-3',5'-bis(diphosphate) 3'-diphosphatase: L8956_18015; GTP pyrophosphokinase: L8956_06580.
- Guanosine 3',5'-bis(diphosphate) <=> GDP. Guanosine 3',5'-bis(diphosphate) + H2O <=> GDP + Diphosphate (R00336, EC 3.1.7.2). Catalysed by GTP diphosphokinase / guanosine-3',5'-bis(diphosphate) 3'-diphosphatase: L8956_18015.
- GDP <=> GTP. GTP + Pyruvate <=> GDP + Phosphoenolpyruvate (R00430, EC 2.7.1.40). Catalysed by pyruvate kinase: pyk.
- 3',5'-Cyclic GMP <=> GMP. 3',5'-Cyclic GMP + H2O <=> GMP (R01234, EC 3.1.4.17). Catalysed by 3',5'-cyclic-nucleotide phosphodiesterase: L8956_03115.
- Guanine <=> GMP. GMP + Diphosphate <=> Guanine + 5-Phospho-alpha-D-ribose 1-diphosphate (R01229, EC 2.4.2.22, 2.4.2.8). Catalysed by hypoxanthine phosphoribosyltransferase: hpt (L8956_00405); xanthine phosphoribosyltransferase: L8956_15780.
- Xanthine <=> Xanthosine 5'-phosphate. Xanthosine 5'-phosphate + Diphosphate <=> Xanthine + 5-Phospho-alpha-D-ribose 1-diphosphate (R02142, EC 2.4.2.22, 2.4.2.8). Catalysed by hypoxanthine phosphoribosyltransferase: hpt; xanthine phosphoribosyltransferase: L8956_15780.
- Xanthosine 5'-phosphate <=> Xanthosine. Xanthosine 5'-phosphate + H2O <=> Xanthosine + Orthophosphate (R02719, EC 3.1.3.5). Catalysed by 5'-nucleotidase: L8956_22800; 2',3'-cyclic-nucleotide 2'-phosphodiesterase / 3'-nucleotidase / 5'-nucleotidase: L8956_24105.
- Xanthosine <=> Xanthine. Xanthosine + Orthophosphate <=> Xanthine + alpha-D-Ribose 1-phosphate (R02297, EC 2.4.2.1). Catalysed by purine-nucleoside phosphorylase: L8956_16485; purine-nucleoside phosphorylase: deoD.
- dGTP <=> dGMP. dGTP + H2O <=> dGMP + Diphosphate (R01855, EC 3.6.1.-). Catalysed by XTP/dITP diphosphohydrolase: L8956_18430.
- Deoxyguanosine <=> dGMP. ATP + Deoxyguanosine <=> ADP + dGMP (R01967, EC 2.7.1.113). Catalysed by deoxyguanosine kinase: L8956_00095.
- Deoxyguanosine <=> dGMP. dGMP + H2O <=> Deoxyguanosine + Orthophosphate (R01968, EC 3.1.3.5). Catalysed by 5'-nucleotidase: L8956_22800; 2',3'-cyclic-nucleotide 2'-phosphodiesterase / 3'-nucleotidase / 5'-nucleotidase: L8956_24105.
- Deoxyguanosine <=> Guanine. Deoxyguanosine + Orthophosphate <=> Guanine + 2-Deoxy-D-ribose 1-phosphate (R01969, EC 2.4.2.1). Catalysed by purine-nucleoside phosphorylase: L8956_16485; purine-nucleoside phosphorylase: deoD.
- Dihydrofolate <=> Folate. Dihydrofolate + NAD+ <=> Folate + NADH + H+ (R02235, EC 1.5.1.3). Catalysed by dihydrofolate reductase: L8956_14915.
- Folate <=> Tetrahydrofolate. Tetrahydrofolate + 2 NAD+ <=> Folate + 2 NADH + 2 H+ (R00937, EC 1.5.1.3). Catalysed by dihydrofolate reductase: L8956_14915.
- Tetrahydrofolate <=> 10-Formyltetrahydrofolate. 10-Formyltetrahydrofolate + H2O <=> Formate + Tetrahydrofolate (R00944, EC 3.5.1.10). Catalysed by formyltetrahydrofolate deformylase: purU (L8956_26150).
- Folinic acid <=> 5,10-Methenyltetrahydrofolate. ATP + Folinic acid + H+ <=> ADP + Orthophosphate + 5,10-Methenyltetrahydrofolate (R02301, EC 6.3.3.2). Catalysed by 5-formyltetrahydrofolate cyclo-ligase: L8956_17085.
- Tetrahydrofolate <=> 10-Formyltetrahydrofolate. L-Methionyl-tRNA + 10-Formyltetrahydrofolate <=> Tetrahydrofolate + N-Formylmethionyl-tRNA (R03940, EC 2.1.2.9). Catalysed by methionyl-tRNA formyltransferase: fmt (L8956_08145).
- Tetrahydrofolate <=> 5,10-Methenyltetrahydrofolate. 5'-Phosphoribosylglycinamide + 5,10-Methenyltetrahydrofolate + H2O <=> 5'-Phosphoribosyl-N-formylglycinamide + Tetrahydrofolate (R04326, EC 2.1.2.2). Catalysed by phosphoribosylglycinamide formyltransferase 1: purN.
- Folate <=> Tetrahydrofolate. Tetrahydrofolate + 2 NADP+ <=> Folate + 2 NADPH + 2 H+ (R00940, EC 1.5.1.3). Catalysed by dihydrofolate reductase: L8956_14915.
- Dihydrofolate <=> Folate. Dihydrofolate + NADP+ <=> Folate + NADPH + H+ (R02236, EC 1.5.1.3). Catalysed by dihydrofolate reductase: L8956_14915.
- L-Methionine <=> 4-Methylthio-2-oxobutanoic acid. L-Methionine + H2O + Oxygen <=> 4-Methylthio-2-oxobutanoic acid + Ammonia + Hydrogen peroxide (R00648, EC 1.4.3.2). Catalysed by L-amino-acid oxidase: L8956_01840, L8956_11895.
- L-Methionine <=> Methanethiol. O-Acetyl-L-homoserine + Methanethiol <=> L-Methionine + Acetate (R00651, EC 2.5.1.49). Catalysed by O-acetylhomoserine (thiol)-lyase: L8956_24605.
- Thiosulfate <=> Sulfite. Thiosulfate + Cyanide ion <=> Sulfite + Thiocyanate (R01931, EC 2.8.1.1). Catalysed by thiosulfate/3-mercaptopyruvate sulfurtransferase: L8956_15745.
- Adenosine <=> Adenine. Adenosine + Orthophosphate <=> Adenine + alpha-D-Ribose 1-phosphate (R01561, EC 2.4.2.1). Catalysed by purine-nucleoside phosphorylase: L8956_16485; purine-nucleoside phosphorylase: deoD; purine-nucleoside/S-methyl-5'-thioadenosine phosphorylase / adenosine deaminase: pgeF.
- AMP <=> Adenine. AMP + Diphosphate <=> Adenine + 5-Phospho-alpha-D-ribose 1-diphosphate (R00190, EC 2.4.2.7). Catalysed by adenine phosphoribosyltransferase: L8956_18020.
- 3',5'-Cyclic AMP <=> AMP. 3',5'-Cyclic AMP + H2O <=> AMP (R00191, EC 3.1.4.17). Catalysed by 3',5'-cyclic-nucleotide phosphodiesterase: L8956_03115.
- dATP <=> dADP. dATP + Pyruvate <=> dADP + Phosphoenolpyruvate (R01138, EC 2.7.1.40). Catalysed by pyruvate kinase: pyk.
- dADP <=> dAMP. ATP + dAMP <=> ADP + dADP (R01547, EC 2.7.4.3). Catalysed by adenylate kinase: L8956_00805.
- dAMP <=> Deoxyadenosine. dAMP + H2O <=> Deoxyadenosine + Orthophosphate (R02088, EC 3.1.3.5). Catalysed by 5'-nucleotidase: L8956_22800; 2',3'-cyclic-nucleotide 2'-phosphodiesterase / 3'-nucleotidase / 5'-nucleotidase: L8956_24105.
- Deoxyadenosine <=> Adenine. Deoxyadenosine + Orthophosphate <=> Adenine + 2-Deoxy-D-ribose 1-phosphate (R02557, EC 2.4.2.1). Catalysed by purine-nucleoside phosphorylase: L8956_16485; purine-nucleoside phosphorylase: deoD.
- dAMP <=> Deoxyadenosine. ATP + Deoxyadenosine <=> ADP + dAMP (R02089, EC 2.7.1.76). Catalysed by deoxyadenosine/deoxycytidine kinase: L8956_00090.
- Methanesulfonic acid <=> Sulfite. Methanesulfonic acid + Reduced FMN + Oxygen <=> FMN + Sulfite + H2O + Formaldehyde (R10206, EC 1.14.14.34, 1.14.14.5). Catalysed by FMN reductase: ssuE (L8956_13240); alkanesulfonate monooxygenase: ssuD (L8956_00300).
- L-Methionine <=> Methanethiol. L-Methionine + H2O <=> Methanethiol + Ammonia + 2-Oxobutanoate (R00654, EC 4.4.1.11). Catalysed by methionine-gamma-lyase: megL (L8956_03090).
- L-Methionine <=> L-Methionine S-oxide. L-Methionine + Thioredoxin disulfide + H2O <=> L-Methionine S-oxide + Thioredoxin (R02025, EC 1.8.4.14). Catalysed by L-methionine (R)-S-oxide reductase: L8956_19045.
- Cob(I)yrinate a,c diamide <=> Adenosyl cobyrinate a,c diamide. Cob(I)yrinate a,c diamide + ATP <=> Adenosyl cobyrinate a,c diamide + Triphosphate (R05220, EC 2.5.1.17). Catalysed by cob(I)alamin adenosyltransferase: L8956_26015; cob(I)alamin adenosyltransferase: L8956_11320.
- 1-(5'-Phosphoribosyl)-5-amino-4-imidazolecarboxamide <=> 5-Amino-4-imidazolecarboxyamide. 1-(5'-Phosphoribosyl)-5-amino-4-imidazolecarboxamide + Diphosphate <=> 5-Amino-4-imidazolecarboxyamide + 5-Phospho-alpha-D-ribose 1-diphosphate (R04378, EC 2.4.2.7). Catalysed by adenine phosphoribosyltransferase: L8956_18020.
- Hypoxanthine <=> Adenine. Adenine + H2O <=> Hypoxanthine + Ammonia (R01244, EC 3.5.4.2). Catalysed by adenine deaminase: L8956_02315, ade (L8956_13420), L8956_21310.
- Hypoxanthine <=> Deoxyinosine. Deoxyinosine + Orthophosphate <=> Hypoxanthine + 2-Deoxy-D-ribose 1-phosphate (R02748, EC 2.4.2.1). Catalysed by purine-nucleoside phosphorylase: L8956_16485; purine-nucleoside phosphorylase: deoD.
- IMP <=> Hypoxanthine. IMP + Diphosphate <=> Hypoxanthine + 5-Phospho-alpha-D-ribose 1-diphosphate (R01132, EC 2.4.2.8). Catalysed by hypoxanthine phosphoribosyltransferase: hpt.
- IMP <=> GMP. IMP + Ammonia + NADP+ <=> GMP + NADPH + H+ (R01134, EC 1.7.1.7). Catalysed by GMP reductase: guaC (L8956_19320).
- Dimethylallyl diphosphate <=> tRNA containing 6-isopentenyladenosine. Dimethylallyl diphosphate + tRNA adenine <=> Diphosphate + tRNA containing 6-isopentenyladenosine (R01122, EC 2.5.1.75). Catalysed by tRNA dimethylallyltransferase: miaA (L8956_08845).
- 3-Methyl-2-oxobutanoic acid <=> L-Valine. L-Valine + H2O + NAD+ <=> 3-Methyl-2-oxobutanoic acid + Ammonia + NADH + H+ (R01434, EC 1.4.1.9). Catalysed by leucine dehydrogenase: bcd (L8956_16750).
- 3-Methyl-2-oxobutanoic acid <=> [Dihydrolipoyllysine-residue (2-methylpropanoyl)transferase] S-(2-methylpropanoyl)dihydrolipoyllysine. 3-Methyl-2-oxobutanoic acid + Enzyme N6-(lipoyl)lysine <=> [Dihydrolipoyllysine-residue (2-methylpropanoyl)transferase] S-(2-methylpropanoyl)dihydrolipoyllysine + CO2 (R01701, EC 1.2.4.4). Catalysed by 2-oxoisovalerate dehydrogenase E1 component subunit alpha: pdhA, L8956_10835, L8956_16740; 2-oxoisovalerate dehydrogenase E1 component subunit beta: L8956_05720, L8956_10840, L8956_16735.
- 2-Oxobutanoate <=> 2-(alpha-Hydroxypropyl)thiamine diphosphate. 2-Oxobutanoate + Thiamin diphosphate <=> 2-(alpha-Hydroxypropyl)thiamine diphosphate + CO2 (R10996, EC 1.2.4.4). Catalysed by 2-oxoisovalerate dehydrogenase E1 component subunit alpha: pdhA, L8956_10835, L8956_16740; 2-oxoisovalerate dehydrogenase E1 component subunit beta: L8956_05720, L8956_10840, L8956_16735.
- 2-(alpha-Hydroxypropyl)thiamine diphosphate <=> Enzyme N6-(S-propyldihydrolipoyl)lysine. 2-(alpha-Hydroxypropyl)thiamine diphosphate + Enzyme N6-(lipoyl)lysine <=> Enzyme N6-(S-propyldihydrolipoyl)lysine + Thiamin diphosphate (R10997, EC 1.2.4.4). Catalysed by 2-oxoisovalerate dehydrogenase E1 component subunit alpha: pdhA, L8956_10835, L8956_16740; 2-oxoisovalerate dehydrogenase E1 component subunit beta: L8956_05720, L8956_10840, L8956_16735.
- (S)-3-Methyl-2-oxopentanoic acid <=> L-Isoleucine. L-Isoleucine + NAD+ + H2O <=> (S)-3-Methyl-2-oxopentanoic acid + Ammonia + NADH + H+ (R02196, EC 1.4.1.9). Catalysed by leucine dehydrogenase: bcd.
- (S)-3-Methyl-2-oxopentanoic acid <=> [Dihydrolipoyllysine-residue (2-methylpropanoyl)transferase] S-(2-methylbutanoyl)dihydrolipoyllysine. (S)-3-Methyl-2-oxopentanoic acid + Enzyme N6-(lipoyl)lysine <=> [Dihydrolipoyllysine-residue (2-methylpropanoyl)transferase] S-(2-methylbutanoyl)dihydrolipoyllysine + CO2 (R04225, EC 1.2.4.4). Catalysed by 2-oxoisovalerate dehydrogenase E1 component subunit alpha: pdhA, L8956_10835, L8956_16740; 2-oxoisovalerate dehydrogenase E1 component subunit beta: L8956_05720, L8956_10840, L8956_16735.
- (S)-2-Methylbutanoyl-CoA <=> [Dihydrolipoyllysine-residue (2-methylpropanoyl)transferase] S-(2-methylbutanoyl)dihydrolipoyllysine. (S)-2-Methylbutanoyl-CoA + Enzyme N6-(dihydrolipoyl)lysine <=> CoA + [Dihydrolipoyllysine-residue (2-methylpropanoyl)transferase] S-(2-methylbutanoyl)dihydrolipoyllysine (R03174, EC 2.3.1.168). Catalysed by 2-oxoisovalerate dehydrogenase E2 component (dihydrolipoyl transacylase): L8956_05725, L8956_16730.
- D-Fructose <=> D-Fructose 6-phosphate. ATP + D-Fructose <=> ADP + D-Fructose 6-phosphate (R00760, EC 2.7.1.4). Catalysed by fructokinase: L8956_01945, L8956_22135, L8956_22520.
- D-Fructose 1-phosphate <=> Glycerone phosphate. D-Fructose 1-phosphate <=> Glycerone phosphate + D-Glyceraldehyde (R02568, EC 4.1.2.13). Catalysed by fructose-bisphosphate aldolase, class II: L8956_05310, L8956_09700, L8956_25745.
- D-Fructose 1-phosphate <=> D-Fructose 1,6-bisphosphate. ATP + D-Fructose 1-phosphate <=> ADP + D-Fructose 1,6-bisphosphate (R13203, EC 2.7.1.56). Catalysed by 1-phosphofructokinase: pfkB (L8956_14520).
- D-Mannose <=> D-Mannose 6-phosphate. Protein N(pi)-phospho-L-histidine + D-Mannose <=> Protein histidine + D-Mannose 6-phosphate (R02630, EC 2.7.1.191). Catalysed by mannose PTS system EIIA component: L8956_15520.
- D-Fructose <=> D-Fructose 1-phosphate. Protein N(pi)-phospho-L-histidine + D-Fructose <=> Protein histidine + D-Fructose 1-phosphate (R03232, EC 2.7.1.202). Catalysed by fructose PTS system EIIBC or EIIC component: L8956_14515.
- alpha-D-Glucose <=> beta-D-Glucose (R01602, EC 5.1.3.3). Catalysed by aldose 1-epimerase: L8956_06915, L8956_14280.
- beta-D-Glucose <=> beta-D-Glucose 6-phosphate. ATP + beta-D-Glucose <=> ADP + beta-D-Glucose 6-phosphate (R01600, EC 2.7.1.2). Catalysed by glucokinase: L8956_17060.
- alpha-D-Glucose <=> Dextrin. Dextrin + H2O <=> D-Glucose + Dextrin (R01791, EC 3.2.1.10). Catalysed by oligo-1,6-glucosidase: L8956_24700.
- alpha-D-Glucose 6-phosphate <=> alpha-D-Glucose. Protein N(pi)-phospho-L-histidine + D-Glucose <=> Protein histidine + alpha-D-Glucose 6-phosphate (R02738, EC 2.7.1.199). Catalysed by sugar PTS system EIIA component: L8956_20855, L8956_22515; maltose/glucose PTS system EIICB component: L8956_21345; glucose PTS system EIICBA or EIICB component: ptsG (L8956_02165).
- CTP <=> CMP. CTP + H2O <=> CMP + Diphosphate (R00515, EC 3.6.1.-). Catalysed by nucleoside triphosphate pyrophosphatase: L8956_18225.
- CMP <=> Cytidine. CMP + H2O <=> Cytidine + Orthophosphate (R00511, EC 3.1.3.5). Catalysed by 5'-nucleotidase: L8956_22800; 2',3'-cyclic-nucleotide 2'-phosphodiesterase / 3'-nucleotidase / 5'-nucleotidase: L8956_24105.
- Cytidine <=> Uridine. Cytidine + H2O <=> Uridine + Ammonia (R01878, EC 3.5.4.5). Catalysed by cytidine deaminase: L8956_17305, L8956_23385.
- Cytidine <=> Cytosine. Cytidine + Orthophosphate <=> Cytosine + alpha-D-Ribose 1-phosphate (R02296, EC 2.4.2.2). Catalysed by pyrimidine-nucleoside phosphorylase: L8956_16480.
- CMP <=> Cytidine. ATP + Cytidine <=> ADP + CMP (R00513, EC 2.7.1.48). Catalysed by uridine kinase: udk (L8956_17595).
- CMP <=> Cytidine. UTP + Cytidine <=> UDP + CMP (R00516). Catalysed by uridine kinase: udk.
- CMP <=> Cytidine. GTP + Cytidine <=> GDP + CMP (R00517, EC 2.7.1.48). Catalysed by uridine kinase: udk.
- CMP <=> Cytidine. dATP + Cytidine <=> dADP + CMP (R01548). Catalysed by uridine kinase: udk.
- CMP <=> Cytidine. dGTP + Cytidine <=> dGDP + CMP (R02091). Catalysed by uridine kinase: udk.
- CMP <=> Cytidine. dCTP + Cytidine <=> dCDP + CMP (R02371). Catalysed by uridine kinase: udk.
- CMP <=> Cytidine. dUTP + Cytidine <=> dUDP + CMP (R02372). Catalysed by uridine kinase: udk.
- CDP <=> CMP. ATP + CMP <=> ADP + CDP (R00512, EC 2.7.4.25). Catalysed by CMP/dCMP kinase: cmk (L8956_16210).
- dUDP <=> dUMP. ATP + dUMP <=> ADP + dUDP (R02098, EC 2.7.4.9). Catalysed by dTMP kinase: tmk.
- dUMP <=> dCMP. dCMP + H2O <=> dUMP + Ammonia (R01663, EC 3.5.4.12). Catalysed by dCMP deaminase: L8956_17455.
- L-Lysine <=> (3S)-3,6-Diaminohexanoate (R00461, EC 5.4.3.2). Catalysed by lysine 2,3-aminomutase: ablA (L8956_14800), ablA (L8956_20320).
- Glutaryl-CoA <=> Glutaconyl-1-CoA. Glutaryl-CoA + Acceptor <=> Glutaconyl-1-CoA + Reduced acceptor (R05579, EC 1.3.99.32). Catalysed by glutaryl-CoA dehydrogenase (non-decarboxylating): L8956_06770.
- D-Lysine <=> 6-Amino-2-oxohexanoate. D-Lysine + 2-Oxo acid <=> 6-Amino-2-oxohexanoate + D-Amino acid (R02851, EC 2.6.1.21). Catalysed by D-alanine transaminase: dat.
- L-Serine <=> D-Serine (R00589, EC 5.1.1.10). Catalysed by amino-acid racemase: L8956_21870.
- D-Serine <=> Pyruvate. D-Serine <=> Pyruvate + Ammonia (R00221, EC 4.3.1.18). Catalysed by D-serine dehydratase: L8956_13275.
- L-Serine <=> Dehydroalanine. L-Serine <=> Dehydroalanine + H2O (R00590, EC 4.3.1.17). Catalysed by L-serine dehydratase: sdaAB, sdaAA.
- L-Serine <=> 5,10-Methylenetetrahydromethanopterin. L-Serine + 5,6,7,8-Tetrahydromethanopterin <=> 5,10-Methylenetetrahydromethanopterin + Glycine + H2O (R09099, EC 2.1.2.1). Catalysed by glycine hydroxymethyltransferase: L8956_25660.
- Chitobiose <=> N-Acetyl-D-glucosamine. Chitobiose + H2O <=> 2 N-Acetyl-D-glucosamine (R00022, EC 3.2.1.52). Catalysed by beta-N-acetylhexosaminidase: nagZ (L8956_23950).
- Uroporphyrinogen I <=> Coproporphyrinogen I. Uroporphyrinogen I <=> Coproporphyrinogen I + 4 CO2 (R04972, EC 4.1.1.37). Catalysed by uroporphyrinogen decarboxylase: hemE.
- Heme <=> Heme O. Heme + H2O + trans,trans-Farnesyl diphosphate <=> Heme O + Diphosphate (R07411, EC 2.5.1.141). Catalysed by heme o synthase: cyoE (L8956_07750).
- Heme O <=> Heme A. Heme O + H2O + 2 Acceptor <=> Heme A + 2 Reduced acceptor (R07412, EC 1.17.99.9). Catalysed by heme a synthase: L8956_07745.
- L-Proline <=> Hydroxyproline. L-Proline + 2-Oxoglutarate + Oxygen <=> Hydroxyproline + Succinate + CO2 (R01252, EC 1.14.11.2). Catalysed by prolyl 4-hydroxylase: L8956_13090.
- Hydroxyproline <=> L-1-Pyrroline-3-hydroxy-5-carboxylate. Hydroxyproline + NAD+ <=> L-1-Pyrroline-3-hydroxy-5-carboxylate + NADH + H+ (R03291, EC 1.5.1.2). Catalysed by pyrroline-5-carboxylate reductase: proC.
- Hydroxyproline <=> L-1-Pyrroline-3-hydroxy-5-carboxylate. Hydroxyproline + NADP+ <=> L-1-Pyrroline-3-hydroxy-5-carboxylate + NADPH + H+ (R03293, EC 1.5.1.2). Catalysed by pyrroline-5-carboxylate reductase: proC.
- alpha-D-Ribose 1-phosphate <=> D-Ribose 5-phosphate (R01057, EC 5.4.2.2, 5.4.2.7). Catalysed by phosphoglucomutase: L8956_05060, L8956_13010; phosphopentomutase: deoB (L8956_16490).
- UMP <=> UTP. UTP + H2O <=> UMP + Diphosphate (R00662, EC 3.6.1.-). Catalysed by nucleoside triphosphate pyrophosphatase: L8956_18225.
- UMP <=> Uridine. UMP + H2O <=> Uridine + Orthophosphate (R00963, EC 3.1.3.5). Catalysed by 5'-nucleotidase: L8956_22800; 2',3'-cyclic-nucleotide 2'-phosphodiesterase / 3'-nucleotidase / 5'-nucleotidase: L8956_24105.
- UMP <=> Uracil. UMP + Diphosphate <=> Uracil + 5-Phospho-alpha-D-ribose 1-diphosphate (R00966, EC 2.4.2.9). Catalysed by uracil phosphoribosyltransferase: upp (L8956_25655); pyrimidine operon attenuation protein / uracil phosphoribosyltransferase: pyrR (L8956_08050).
- UMP <=> Uridine. UTP + Uridine <=> UDP + UMP (R00967). Catalysed by uridine kinase: udk.
- UMP <=> Uridine. GTP + Uridine <=> GDP + UMP (R00968, EC 2.7.1.48). Catalysed by uridine kinase: udk.
- UMP <=> Uridine. ITP + Uridine <=> IDP + UMP (R00970). Catalysed by uridine kinase: udk.
- UMP <=> Uridine. dGTP + Uridine <=> dGDP + UMP (R01880). Catalysed by uridine kinase: udk.
- UMP <=> Uridine. dTTP + Uridine <=> dTDP + UMP (R02097). Catalysed by uridine kinase: udk.
- UMP <=> Uridine. dCTP + Uridine <=> dCDP + UMP (R02327). Catalysed by uridine kinase: udk.
- UMP <=> Uridine. dUTP + Uridine <=> dUDP + UMP (R02332). Catalysed by uridine kinase: udk.
- Thiamin diphosphate <=> Thiamin monophosphate. Thiamin diphosphate + H2O <=> Thiamin monophosphate + Orthophosphate (R00615, EC 3.6.1.-). Catalysed by ribosome biogenesis GTPase / thiamine phosphate phosphatase: rsgA.
- Thiamin diphosphate <=> Thiamin triphosphate. Thiamin diphosphate + ADP <=> Thiamin triphosphate + AMP (R11319, EC 2.7.4.3). Catalysed by adenylate kinase: L8956_00805.
- Inositol 1-phosphate <=> myo-Inositol. Inositol 1-phosphate + H2O <=> myo-Inositol + Orthophosphate (R01185, EC 3.1.3.25). Catalysed by myo-inositol-1(or 4)-monophosphatase: L8956_07680.
- myo-Inositol <=> 2,4,6/3,5-Pentahydroxycyclohexanone. myo-Inositol + NAD+ <=> 2,4,6/3,5-Pentahydroxycyclohexanone + NADH + H+ (R01183, EC 1.1.1.18). Catalysed by myo-inositol 2-dehydrogenase / D-chiro-inositol 1-dehydrogenase: L8956_04500.
- 2,4,6/3,5-Pentahydroxycyclohexanone <=> 3D-3,5/4-Trihydroxycyclohexane-1,2-dione. 2,4,6/3,5-Pentahydroxycyclohexanone <=> 3D-3,5/4-Trihydroxycyclohexane-1,2-dione + H2O (R02782, EC 4.2.1.44). Catalysed by inosose dehydratase: iolE (L8956_04490).
- 3D-3,5/4-Trihydroxycyclohexane-1,2-dione <=> 5-Deoxy-D-glucuronate. 3D-3,5/4-Trihydroxycyclohexane-1,2-dione + H2O <=> 5-Deoxy-D-glucuronate (R08603, EC 3.7.1.22). Catalysed by 3D-(3,5/4)-trihydroxycyclohexane-1,2-dione acylhydrolase (decyclizing): iolD (L8956_04485).
- 5-Deoxy-D-glucuronate <=> 2-Deoxy-5-keto-D-gluconic acid (R08503, EC 5.3.1.30). Catalysed by 5-deoxy-glucuronate isomerase: iolB (L8956_04475).
- Links Menaquinol and Menaquinone. 2 Menaquinol + Oxygen + n H+ <=> 2 Menaquinone + 2 H2O + n H+ (R09492, EC 7.1.1.5). Catalysed by cytochrome aa3-600 menaquinol oxidase subunit II: qoxA (L8956_02885), qoxA (L8956_14785); cytochrome aa3-600 menaquinol oxidase subunit I: qoxB (L8956_02890), qoxB (L8956_14780); cytochrome aa3-600 menaquinol oxidase subunit III: qoxC (L8956_02895), qoxC (L8956_14775); cytochrome aa3-600 menaquinol oxidase subunit IV: qoxD (L8956_02900), qoxD (L8956_14770).
- Menaquinone <=> Menaquinol. Menaquinone + H+ + NADH <=> Menaquinol + NAD+ (R02964, EC 1.6.5.2). Catalysed by NAD(P)H dehydrogenase (quinone): L8956_20780, L8956_21480; NAD(P)H dehydrogenase (quinone): L8956_03885, L8956_11600.
- 2-Polyprenyl-6-methoxy-1,4-benzoquinone <=> 2-Polyprenyl-3-methyl-6-methoxy-1,4-benzoquinone. 2-Polyprenyl-6-methoxy-1,4-benzoquinone + S-Adenosyl-L-methionine <=> 2-Polyprenyl-3-methyl-6-methoxy-1,4-benzoquinone + S-Adenosyl-L-homocysteine (R08774). Catalysed by demethylmenaquinone methyltransferase / 2-methoxy-6-polyprenyl-1,4-benzoquinol methylase: L8956_16120.
- Links Ubiquinol and Ubiquinone. 2 Ubiquinol + Oxygen + 4 H+ <=> 2 Ubiquinone + 2 H2O + 4 H+ (R11325, EC 7.1.1.7). Catalysed by cytochrome bd ubiquinol oxidase subunit I: L8956_11900; cytochrome bd ubiquinol oxidase subunit II: L8956_11905.
- L-Homocysteine <=> Hydrogen sulfide. L-Homocysteine + H2O <=> Hydrogen sulfide + Ammonia + 2-Oxobutanoate (R01283, EC 4.4.1.2). Catalysed by cystathionine gamma-lyase / homocysteine desulfhydrase: L8956_17555.
- L-Homocysteine <=> L-Methionine. S-Methyl-L-methionine + L-Homocysteine <=> 2 L-Methionine (R11063, EC 2.1.1.10). Catalysed by homocysteine S-methyltransferase: mmuM (L8956_13935).
- meso-2,6-Diaminoheptanedioate <=> UDP-N-acetylmuramoyl-L-alanyl-gamma-D-glutamyl-meso-2,6-diaminopimelate. ATP + UDP-N-acetylmuramoyl-L-alanyl-D-glutamate + meso-2,6-Diaminoheptanedioate <=> ADP + Orthophosphate + UDP-N-acetylmuramoyl-L-alanyl-gamma-D-glutamyl-meso-2,6-diaminopimelate (R02788, EC 6.3.2.13). Catalysed by UDP-N-acetylmuramoyl-L-alanyl-D-glutamate--2,6-diaminopimelate ligase: L8956_07930, L8956_12765.
- UDP-N-acetylmuramoyl-L-alanyl-gamma-D-glutamyl-meso-2,6-diaminopimelate <=> UDP-N-acetylmuramoyl-L-alanyl-D-glutamyl-6-carboxy-L-lysyl-D-alanyl-D-alanine. ATP + UDP-N-acetylmuramoyl-L-alanyl-gamma-D-glutamyl-meso-2,6-diaminopimelate + D-Alanyl-D-alanine <=> ADP + Orthophosphate + UDP-N-acetylmuramoyl-L-alanyl-D-glutamyl-6-carboxy-L-lysyl-D-alanyl-D-alanine (R04617, EC 6.3.2.10). Catalysed by UDP-N-acetylmuramoyl-tripeptide--D-alanyl-D-alanine ligase: L8956_01405.

This pathway is Metabolic pathways - Peribacillus frigoritolerans.
KEGG pathway pfri01100
